Pathway: Protein export - Rhodopseudomonas sp. P2A-2r
KEGG pathway rhor03060
Organism: Rhodopseudomonas sp. P2A-2r (Prokaryotes > Bacteria > Alphaproteobacteria > Rhodopseudomonas)
Genes are placed on KEGG's reference pathway by orthology. The organism may not use every step.
Only part of this genome's gene assignments is listed here.
Class: Genetic Information Processing > Folding, sorting and degradation

[Genes]
  arsA (ONR75_23860): (GenBank) arsenical pump-driving ATPase [K01551; EC 7.3.2.7, 7.3.-.-]
  ffs (ONR75_05895): signal recognition particle 4.5S RNA [K01983]
  secA (ONR75_31230): (GenBank) preprotein translocase subunit SecA [K03070; EC 7.4.2.8]
  secE (ONR75_14050): preprotein translocase subunit SecE [K03073]
  secF (ONR75_19195): preprotein translocase subunit SecF [K03074]
  secG (ONR75_19515): preprotein translocase subunit SecG [K03075]
  secY (ONR75_14265): preprotein translocase subunit SecY [K03076]
  lepB (ONR75_15340): (GenBank) signal peptidase I [K03100; EC 3.4.21.89]
  lepB (ONR75_31585): (GenBank) signal peptidase I [K03100; EC 3.4.21.89]
  lspA (ONR75_26290): (GenBank) signal peptidase II [K03101; EC 3.4.23.36]
  ffh (ONR75_02260): (GenBank) signal recognition particle protein [K03106; EC 3.6.5.4]
  ftsY (ONR75_02325): fused signal recognition particle receptor [K03110]
  tatB (ONR75_19260): sec-independent protein translocase protein TatB [K03117]
  tatC (ONR75_19255): sec-independent protein translocase protein TatC [K03118]
  yajC (ONR75_19205): preprotein translocase subunit YajC [K03210]
  yidC (ONR75_05990): YidC/Oxa1 family membrane protein insertase [K03217]
